Path2Models BMID000000141745: D-Arginine and D-ornithine metabolism
Organism: Microcystis aeruginosa (strain NIES-843)
1 reaction.
The model assigns no subsystems; reactions are grouped by the KEGG pathway of their KEGG reaction, so a group may be only a fragment of its pathway. Arrows are two-way because the pipeline did not curate directions.

1. ornithine racemase (MNXR6486_i), EC 5.1.1.10, 5.1.1.12, 5.1.1.9
   L-ornithinium(1+) <-> D-ornithinium(1+)  (intracellular)